Pathway: Valine, leucine and isoleucine degradation - Mycobacterium tuberculosis RGTB327
KEGG pathway mtg00280
Organism: Mycobacterium tuberculosis RGTB327 (Prokaryotes > Bacteria > Actinomycetota > Mycobacterium)
Projected from a reference pathway through KEGG orthologs, so not all of it need apply to this organism.
Class: Metabolism > Amino acid metabolism

[Leucine degradation, leucine => acetoacetate + acetyl-CoA (module M00036, partly present)]
1) L-Leucine <=> 4-Methyl-2-oxopentanoate. L-Leucine + 2-Oxoglutarate <=> 4-Methyl-2-oxopentanoate + L-Glutamate (R01090, EC 2.6.1.42). Catalysed by branched-chain amino acid aminotransferase: MRGA327_13630.
2) 4-Methyl-2-oxopentanoate + Enzyme N6-(lipoyl)lysine => [Dihydrolipoyllysine-residue (2-methylpropanoyl)transferase] S-(3-methylbutanoyl)dihydrolipoyllysine. 4-Methyl-2-oxopentanoate + Thiamin diphosphate <=> 3-Methyl-1-hydroxybutyl-ThPP + CO2 (R07601, EC 1.2.4.4). Catalysed by 2-oxoisovalerate dehydrogenase E1 component subunit alpha: MRGA327_15400; 2-oxoisovalerate dehydrogenase E1 component subunit beta: MRGA327_15395. Then: 3-Methyl-1-hydroxybutyl-ThPP + Enzyme N6-(lipoyl)lysine <=> [Dihydrolipoyllysine-residue (2-methylpropanoyl)transferase] S-(3-methylbutanoyl)dihydrolipoyllysine + Thiamin diphosphate (R07602, EC 1.2.4.4). Catalysed by 2-oxoisovalerate dehydrogenase E1 component subunit alpha: MRGA327_15400; 2-oxoisovalerate dehydrogenase E1 component subunit beta: MRGA327_15395.
3) [Dihydrolipoyllysine-residue (2-methylpropanoyl)transferase] S-(3-methylbutanoyl)dihydrolipoyllysine => 3-Methylbutanoyl-CoA + Enzyme N6-(dihydrolipoyl)lysine. 3-Methylbutanoyl-CoA + Enzyme N6-(dihydrolipoyl)lysine <=> CoA + [Dihydrolipoyllysine-residue (2-methylpropanoyl)transferase] S-(3-methylbutanoyl)dihydrolipoyllysine (R04097, EC 2.3.1.168). Catalysed by 2-oxoisovalerate dehydrogenase E2 component (dihydrolipoyl transacylase): MRGA327_15390.
4) Enzyme N6-(dihydrolipoyl)lysine => Enzyme N6-(lipoyl)lysine. Enzyme N6-(dihydrolipoyl)lysine + NAD+ <=> Enzyme N6-(lipoyl)lysine + NADH + H+ (R07618, EC 1.8.1.4). Catalysed by dihydrolipoyl dehydrogenase: MRGA327_02925.
5) From the product of step 3: 3-Methylbutanoyl-CoA => 3-Methylcrotonyl-CoA. 3-Methylbutanoyl-CoA + FAD <=> 3-Methylcrotonyl-CoA + FADH2 (R04095, EC 1.3.8.7). Catalysed by acyl-CoA dehydrogenase: MRGA327_00850, MRGA327_00985, MRGA327_06130, MRGA327_19310.
6) 3-Methylcrotonyl-CoA => 3-Methylglutaconyl-CoA. ATP + 3-Methylcrotonyl-CoA + HCO3- <=> ADP + Orthophosphate + 3-Methylglutaconyl-CoA (R04138, EC 6.4.1.4). Catalysed by 3-methylcrotonyl-CoA carboxylase beta subunit: MRGA327_15430.
7) 3-Methylglutaconyl-CoA <=> (S)-3-Hydroxy-3-methylglutaryl-CoA. Reaction R02085. No gene is listed for this step.
8) (S)-3-Hydroxy-3-methylglutaryl-CoA => Acetoacetate. Reaction R01360. No gene is listed for this step.

[Propanoyl-CoA metabolism, propanoyl-CoA => succinyl-CoA (module M00741, partly present)]
1) Propanoyl-CoA => (S)-Methylmalonyl-CoA. ATP + Propanoyl-CoA + HCO3- <=> ADP + Orthophosphate + (S)-Methylmalonyl-CoA (R01859, EC 6.4.1.3). Catalysed by acetyl-CoA/propionyl-CoA/long-chain acyl-CoA carboxylase, biotin carboxylase, biotin carboxyl carrier protein: MRGA327_20215; acetyl-CoA/propionyl-CoA carboxylase carboxyl transferase subunit: MRGA327_13875; propionyl-CoA/long-chain acyl-CoA carboxylase carboxyl transferase subunit: MRGA327_20190; acyl-CoA carboxylase epsilon subunit: MRGA327_20195.
2) (S)-Methylmalonyl-CoA <=> (R)-Methylmalonyl-CoA. (R)-Methylmalonyl-CoA <=> (S)-Methylmalonyl-CoA (R02765, EC 5.1.99.1). Catalysed by methylmalonyl-CoA/ethylmalonyl-CoA epimerase: MRGA327_08280.
3) (R)-Methylmalonyl-CoA <=> Succinyl-CoA. Reaction R00833. No gene is listed for this step.

[Further reactions]
- 3-Methyl-2-oxobutanoic acid + Thiamin diphosphate => 2-Methyl-1-hydroxypropyl-ThPP. 3-Methyl-2-oxobutanoic acid + Thiamin diphosphate <=> 2-Methyl-1-hydroxypropyl-ThPP + CO2 (R07599, EC 1.2.4.4). Catalysed by 2-oxoisovalerate dehydrogenase E1 component subunit alpha: MRGA327_15400; 2-oxoisovalerate dehydrogenase E1 component subunit beta: MRGA327_15395.
- 2-Methyl-1-hydroxypropyl-ThPP + Enzyme N6-(lipoyl)lysine <=> [Dihydrolipoyllysine-residue (2-methylpropanoyl)transferase] S-(2-methylpropanoyl)dihydrolipoyllysine + Thiamin diphosphate (R07600, EC 1.2.4.4). Catalysed by 2-oxoisovalerate dehydrogenase E1 component subunit alpha: MRGA327_15400; 2-oxoisovalerate dehydrogenase E1 component subunit beta: MRGA327_15395.
- (S)-3-Methyl-2-oxopentanoic acid + Thiamin diphosphate => 2-Methyl-1-hydroxybutyl-ThPP. (S)-3-Methyl-2-oxopentanoic acid + Thiamin diphosphate <=> 2-Methyl-1-hydroxybutyl-ThPP + CO2 (R07603, EC 1.2.4.4). Catalysed by 2-oxoisovalerate dehydrogenase E1 component subunit alpha: MRGA327_15400; 2-oxoisovalerate dehydrogenase E1 component subunit beta: MRGA327_15395.
- Enzyme N6-(lipoyl)lysine + 2-Methyl-1-hydroxybutyl-ThPP => [Dihydrolipoyllysine-residue (2-methylpropanoyl)transferase] S-(2-methylbutanoyl)dihydrolipoyllysine + Thiamin diphosphate. 2-Methyl-1-hydroxybutyl-ThPP + Enzyme N6-(lipoyl)lysine <=> [Dihydrolipoyllysine-residue (2-methylpropanoyl)transferase] S-(2-methylbutanoyl)dihydrolipoyllysine + Thiamin diphosphate (R07604, EC 1.2.4.4). Catalysed by 2-oxoisovalerate dehydrogenase E1 component subunit alpha: MRGA327_15400; 2-oxoisovalerate dehydrogenase E1 component subunit beta: MRGA327_15395.
- [Dihydrolipoyllysine-residue (2-methylpropanoyl)transferase] S-(2-methylbutanoyl)dihydrolipoyllysine => (S)-2-Methylbutanoyl-CoA + Enzyme N6-(dihydrolipoyl)lysine. (S)-2-Methylbutanoyl-CoA + Enzyme N6-(dihydrolipoyl)lysine <=> CoA + [Dihydrolipoyllysine-residue (2-methylpropanoyl)transferase] S-(2-methylbutanoyl)dihydrolipoyllysine (R03174, EC 2.3.1.168). Catalysed by 2-oxoisovalerate dehydrogenase E2 component (dihydrolipoyl transacylase): MRGA327_15390.
- (S)-2-Methylbutanoyl-CoA => 2-Methylbut-2-enoyl-CoA. (S)-2-Methylbutanoyl-CoA + Acceptor <=> 2-Methylbut-2-enoyl-CoA + Reduced acceptor (R03172, EC 1.3.8.5, 1.3.8.7). Catalysed by acyl-CoA dehydrogenase: MRGA327_00850, MRGA327_00985, MRGA327_06130, MRGA327_19310; short-chain 2-methylacyl-CoA dehydrogenase: MRGA327_15415.
- 2-Methylbut-2-enoyl-CoA => (2S,3S)-3-Hydroxy-2-methylbutanoyl-CoA. (2S,3S)-3-Hydroxy-2-methylbutanoyl-CoA <=> 2-Methylbut-2-enoyl-CoA + H2O (R04204, EC 4.2.1.17). Catalysed by enoyl-CoA hydratase: MRGA327_06690, MRGA327_09220, MRGA327_15330, MRGA327_18670; 3-hydroxyacyl-CoA dehydrogenase / enoyl-CoA hydratase / 3-hydroxybutyryl-CoA epimerase: MRGA327_05395.
- (2S,3S)-3-Hydroxy-2-methylbutanoyl-CoA <=> 2-Methylacetoacetyl-CoA. (2S,3S)-3-Hydroxy-2-methylbutanoyl-CoA + NAD+ <=> 2-Methylacetoacetyl-CoA + NADH + H+ (R04203, EC 1.1.1.35). Catalysed by 3-hydroxyacyl-CoA dehydrogenase / enoyl-CoA hydratase / 3-hydroxybutyryl-CoA epimerase: MRGA327_05395.
- 2-Methylacetoacetyl-CoA => Propanoyl-CoA + Acetyl-CoA. Propanoyl-CoA + Acetyl-CoA <=> CoA + 2-Methylacetoacetyl-CoA (R00927, EC 2.3.1.16). Catalysed by acetyl-CoA acyltransferase: MRGA327_17095, MRGA327_21905, MRGA327_21960.
- Acetyl-CoA <=> Acetoacetyl-CoA. 2 Acetyl-CoA <=> CoA + Acetoacetyl-CoA (R00238, EC 2.3.1.16, 2.3.1.9). Catalysed by acetyl-CoA C-acetyltransferase: MRGA327_21905, MRGA327_21960, MRGA327_01560, MRGA327_05390, MRGA327_06710, MRGA327_08285; acetyl-CoA acyltransferase: MRGA327_17095, MRGA327_21905, MRGA327_21960.
- [Dihydrolipoyllysine-residue (2-methylpropanoyl)transferase] S-(2-methylpropanoyl)dihydrolipoyllysine => 2-Methylpropanoyl-CoA + Enzyme N6-(dihydrolipoyl)lysine. 2-Methylpropanoyl-CoA + Enzyme N6-(dihydrolipoyl)lysine <=> CoA + [Dihydrolipoyllysine-residue (2-methylpropanoyl)transferase] S-(2-methylpropanoyl)dihydrolipoyllysine (R02662, EC 2.3.1.168). Catalysed by 2-oxoisovalerate dehydrogenase E2 component (dihydrolipoyl transacylase): MRGA327_15390.
- 2-Methylpropanoyl-CoA => 2-Methylprop-2-enoyl-CoA. 2-Methylpropanoyl-CoA + Acceptor <=> 2-Methylprop-2-enoyl-CoA + Reduced acceptor (R02661, EC 1.3.8.5, 1.3.8.7). Catalysed by acyl-CoA dehydrogenase: MRGA327_00850, MRGA327_00985, MRGA327_06130, MRGA327_19310; short-chain 2-methylacyl-CoA dehydrogenase: MRGA327_15415.
- 2-Methylprop-2-enoyl-CoA => (S)-3-Hydroxyisobutyryl-CoA. 2-Methylprop-2-enoyl-CoA + H2O <=> (S)-3-Hydroxyisobutyryl-CoA (R04224, EC 4.2.1.17). Catalysed by enoyl-CoA hydratase: MRGA327_06690, MRGA327_09220, MRGA327_15330, MRGA327_18670; 3-hydroxyacyl-CoA dehydrogenase / enoyl-CoA hydratase / 3-hydroxybutyryl-CoA epimerase: MRGA327_05395.
- (S)-3-Hydroxyisobutyrate <=> (S)-Methylmalonate semialdehyde. (S)-3-Hydroxyisobutyrate + NAD+ <=> (S)-Methylmalonate semialdehyde + NADH + H+ (R05066, EC 1.1.1.31). Catalysed by 3-hydroxyisobutyrate dehydrogenase: MRGA327_04675.
- (S)-Methylmalonate semialdehyde => Methylmalonate. (S)-Methylmalonate semialdehyde + NAD+ + H2O <=> Methylmalonate + NADH + H+ (R03869, EC 1.2.1.3). Catalysed by aldehyde dehydrogenase (NAD+): MRGA327_00935, MRGA327_01410, MRGA327_04780.
- 3-Methylcrotonyl-CoA <=> 3-Hydroxyisovaleryl-CoA. 3-Hydroxyisovaleryl-CoA <=> 3-Methylcrotonyl-CoA + H2O (R04137, EC 4.2.1.17). Catalysed by enoyl-CoA hydratase: MRGA327_06690, MRGA327_09220, MRGA327_15330, MRGA327_18670; 3-hydroxyacyl-CoA dehydrogenase / enoyl-CoA hydratase / 3-hydroxybutyryl-CoA epimerase: MRGA327_05395.
- Acetoacetate <=> Acetoacetyl-CoA. Succinyl-CoA + Acetoacetate <=> Succinate + Acetoacetyl-CoA (R00410, EC 2.8.3.5). Catalysed by 3-oxoacid CoA-transferase subunit A: MRGA327_15440; 3-oxoacid CoA-transferase subunit B: MRGA327_15435.
- L-Valine <=> 3-Methyl-2-oxobutanoic acid. L-Valine + 2-Oxoglutarate <=> 3-Methyl-2-oxobutanoic acid + L-Glutamate (R01214, EC 2.6.1.42). Catalysed by branched-chain amino acid aminotransferase: MRGA327_13630.
- 2-Methyl-3-oxopropanoate => Propanoyl-CoA. 2-Methyl-3-oxopropanoate + CoA + NAD+ <=> Propanoyl-CoA + CO2 + NADH + H+ (R00922, EC 1.2.1.27). Catalysed by malonate-semialdehyde dehydrogenase (acetylating) / methylmalonate-semialdehyde dehydrogenase: MRGA327_04685.
- L-Isoleucine <=> (S)-3-Methyl-2-oxopentanoic acid. L-Isoleucine + 2-Oxoglutarate <=> (S)-3-Methyl-2-oxopentanoic acid + L-Glutamate (R02199, EC 2.6.1.42). Catalysed by branched-chain amino acid aminotransferase: MRGA327_13630.
- L-3-Aminoisobutanoate <=> (S)-Methylmalonate semialdehyde. L-3-Aminoisobutanoate + 2-Oxoglutarate <=> (S)-Methylmalonate semialdehyde + L-Glutamate (R04188, EC 2.6.1.22). Catalysed by 4-aminobutyrate aminotransferase / (S)-3-amino-2-methylpropionate transaminase / 5-aminovalerate transaminase: MRGA327_15945.
